Reactions with no subsystem in an organism or community that the file does not name (part 22 of 42)
Subsystem of Prokaryote_Universal (emmamglass/reconstructor), a genome-scale metabolic model of an organism or community that the file does not name. It holds 10670 reactions.

reaction | equation | compartment | EC | gene rule | PMID
rxn47680_c | O2 + Red-NADPH-Hemoprotein-Reductases + (2S,4aR,6aS,9R,11aS,11bR)-4,4,8,11b-tetramethyl-1,2,3,4,4a,5,6,9,10,11,11a,11b-dodecahydro-6a,9-methanocyclohepta[a]naphthalen-2-ol <-> H2O + H+ + Flavin + ent-isokaurene-2beta,3beta-diol | cytosol | - | - | -
rxn47709_c | O2 + Red-NADPH-Hemoprotein-Reductases + (1S,4R)-9beta,10,14-trimethyl-4,9-cyclo-9,10-secocholesta-5,24-diene-1,11alpha-diol <-> 2 H2O + H+ + Flavin + (1S,4R)-1-hydroxy-99beta,10,14-trimethyl-4,9-cyclo-9,10-secocholesta-5,24-dien-11-one | cytosol | - | - | -
rxn47765_c | 2 O2 + 2 Red-NADPH-Hemoprotein-Reductases + (+)-7-epi-12-hydroxyjasmonoyl-L-phenylalanine <-> 3 H2O + 3 H+ + 2 Flavin + (+)-7-epi-12-hydroxy-12-oxojasmonoyl-L-phenylalanine | cytosol | 1.14.14.49 | - | -
rxn47860_c | 2 O2 + 2 Red-NADPH-Hemoprotein-Reductases + CPD-19821 <-> 3 H2O + 3 H+ + 2 Flavin + 12-carboxyjasmonoyl-L-amino-acids | cytosol | - | - | -
rxn48032_c | O2 + 2-[(1R,3E,7E)-4,8-dimethylcyclodeca-3,7-dien-1-yl]prop-2-enoate + Red-NADPH-Hemoprotein-Reductases <-> 2 H2O + Costunolide + Flavin | cytosol | 1.14.14.150 | - | -
rxn48054_c | O2 + Red-NADPH-Hemoprotein-Reductases + (2S)-2-(hydroxyamino)-10-(methylsulfanyl)decanoate <-> H2O + H+ + Flavin + (2S)-2-(dihydroxyamino)-10-(methylsulfanyl)decanoate | cytosol | - | - | -
rxn48106_c | 2 O2 + 2 Red-NADPH-Hemoprotein-Reductases + (RS)-linalool <-> 3 H2O + 2 H+ + 2 Flavin + (2E)-6-hydroxy-2,6-dimethylocta-2,7-dienal | cytosol | 1.14.14.84 | - | -
rxn48114_c | O2 + Heme + Red-NADPH-Hemoprotein-Reductases <-> H2O + 2 H+ + Flavin + alpha-hydroxyheme | cytosol | - | - | -
rxn48125_c | 2 O2 + L-Valine + 2 Red-NADPH-Hemoprotein-Reductases <-> 3 H2O + CO2 + 2 H+ + Isobutyraldehyde oxime + 2 Flavin | cytosol | 1.14.14.38 | - | -
rxn48507_c | O2 + Hexahomomethionine + Red-NADPH-Hemoprotein-Reductases <-> H2O + 2 H+ + Flavin + (2S)-2-(hydroxyamino)-10-(methylsulfanyl)decanoate | cytosol | - | - | -
rxn48530_c | O2 + GSH + (E)-4-Hydroxyphenylacetaldehyde-oxime + Red-NADPH-Hemoprotein-Reductases <-> 2 H2O + H+ + Flavin + (Z)-1-(glutathion-S-yl)-N-hydroxy-2-(4-hydroxyphenyl)ethan-1-imine | cytosol | - | - | -
rxn48532_c | 2 O2 + 2 Red-NADPH-Hemoprotein-Reductases + (+)-7-epi-12-hydroxyjasmonoyl-L-isoleucine <-> 3 H2O + 3 H+ + 2 Flavin + (+)-7-epi-12-hydroxy-12-oxojasmonoyl-L-isoleucine | cytosol | - | - | -
rxn48551_c | 2 O2 + 2 Red-NADPH-Hemoprotein-Reductases + (8,11,13)-podocarpatriene-11,12-diol <-> 3 H2O + 2 H+ + 2 Flavin + (4aS,10aS)-2,3,4,4a,10,10a-hexahydro-5,6-dihydroxy-1,1,4a-trimethyl-7-(1-methylethyl)phenanthren-9(1H)-one | cytosol | - | - | -
RXN-12990 | NADPH + O2 + H+ + (2S)-2-(hydroxyamino)-10-(methylsulfanyl)decanoate -> H2O + NADP + (2S)-2-(dihydroxyamino)-10-(methylsulfanyl)decanoate | cytosol | 1.14.13.- | - | -
RXN-12991 | H+ + (2S)-2-(dihydroxyamino)-10-(methylsulfanyl)decanoate -> H2O + CO2 + 9-Methylthiononanaldoxime | cytosol | 1.14.13.- | - | -
RXN-13005 | H+ + (2S)-2-(dihydroxyamino)-9-(methylsulfanyl)nonanoate -> H2O + CO2 + 8-Methylthiooctanaldoxime | cytosol | 1.14.13.- | - | -
rxn47198_c | GSH + dehydro(indole-3-yl)acetonitrile <-> (2S)-2-ammonio-5-{[(2R)-1-[(carboxylatomethyl)amino]-3-{[cyano(1H-indol-3-yl)methyl]sulfanyl}-1-oxopropan-2-yl]amino}-5-oxopentanoate | cytosol | - | - | -
rxn48368_c | H2O + Glyoxal -> H+ + Glycolate | cytosol | - | - | -
Haloacetate halidohydrolase | H2O + Haloacetate <-> H+ + Glycolate + Halide | cytosol | 3.8.1.3 | - | -
Glycolate oxidase | Glycolate + Ubiquinone-8 -> Glyoxalate + Ubiquinol-8 | cytosol | - | - | -
Glycolate Oxidase | 0.5 O2 + Glycolate -> H2O + Glyoxalate | cytosol | 1.1.3.15 | - | -
rxn45767_c | H2O + Haloacetates <-> H+ + Glycolate + Halide | cytosol | - | - | -
1-Haloalkane halidohydrolase | H2O + 1-Haloalkane <-> H+ + 1-Alcohol + Halide | cytosol | 3.8.1.5 | - | -
(S)-2-haloacid halidohydrolase | H2O + (S)-2-Haloacid <-> H+ + Halide + (R)-2-Hydroxyacid | cytosol | 3.8.1.10, 3.8.1.2 | - | -
(R)-2-haloacid halidohydrolase | H2O + (R)-2-Haloacid <-> H+ + Halide + (S)-2-Hydroxyacid | cytosol | 3.8.1.10, 3.8.1.9 | - | -
(S)-2-haloacid dehalogenase (configuration-retaining) | H2O + (S)-2-Haloacid <-> H+ + Halide + (S)-2-Hydroxyacid | cytosol | 3.8.1.11 | - | -
(R)-2-haloacid dehalogenase (configuration-retaining) | H2O + (R)-2-Haloacid <-> H+ + Halide + (R)-2-Hydroxyacid | cytosol | 3.8.1.11 | - | -
rxn42113_c | H2O + R-2-Haloacids <-> H+ + Halide + (R)-2-Hydroxyacid | cytosol | 3.8.1.11 | - | -
rxn42567_c | H2O + S-2-Haloacids <-> H+ + Halide + (R)-2-Hydroxyacid | cytosol | 3.8.1.10 | - | -
rxn43682_c | H2O + S-2-Haloacids <-> H+ + Halide + S-2-Hydroxyacids1 | cytosol | - | - | -
rxn44851_c | H2O + R-2-Haloacids <-> H+ + Halide + S-2-Hydroxyacids1 | cytosol | 3.8.1.9 | - | -
rxn47154_c | H2O + 1-Haloalkanes <-> H+ + Halide + Primary-Alcohols | cytosol | - | - | -
rxn48033_c | NADH + O2 + H+ + 2-Halobenzoate <-> NAD + CO2 + Catechol + Halide | cytosol | - | - | -
Rxnqt-4365.C | NADPH + 3 H+ + Fatty-Acyl-Coa <-> NADP + CoA + Primary-Alcohols | cytosol | 1.2.1.- | - | -
(S)-2-Hydroxy-Acid:Oxygen 2-Oxidoreductase | O2 + S-2-Hydroxyacids1 <-> H2O2 + 2-Oxo-carboxylates | cytosol | 1.1.3.15 | - | -
ureidoglycine aminotransferase | Ureidoglycine + 2-Oxo-carboxylates <-> Oxalurate + L-Amino-Acids | cytosol | - | - | -
Ywfe | ATP + 2 L-Amino-Acids <-> ADP + Phosphate + H+ + L-Aminoacyl-L-Amino-Acids | cytosol | 6.3.2.28 | - | -
Amino-Acid Racemase | L-Amino-Acids <-> D-Amino-Acids | cytosol | 5.1.1.10 | - | -
N-Carbamoyl-D-Amino-Acid Hydrolase | H2O + 2 H+ + N-Carbamoyl-D-Amino-Acids <-> CO2 + NH3 + D-Amino-Acids | cytosol | 3.5.1.77 | - | -
N-Acyl-D-Amino-Acid Deacylase | H2O + N-ACYL-D-AMINO-ACID <-> RCOOH + D-Amino-Acids | cytosol | 3.5.1.81 | - | -
rxn45352_c | H2O + D-aminoacyl-tRNAs <-> H+ + D-Amino-Acids + an uncharged tRNA | cytosol | - | - | -
rxn48282_c | H2O + N-ACYL-D-AMINO-ACID <-> Carboxylates + D-Amino-Acids | cytosol | 3.5.1.81 | - | -
PHOSPHOLIPASE-A1-RXN | H2O + Lecithin <-> H+ + 2-Acylglycero-Phosphocholines + Carboxylates | cytosol | 3.1.1.32 | - | -
2-acylglycerol-3-phosphorylcholine acyltransferase | 2-Acylglycero-Phosphocholines + ACYL-COA <-> CoA + Lecithin | cytosol | 2.3.1.62 | - | -
Phosphatidylcholine:Retinol-(Cellular-Retinol-Binding-Protein) O-Acyltransferase | Lecithin + Retinol-(cellular-retinol-binding-protein) <-> 3-Lysolecithin + Retinyl-ester-(cellular-retinol-binding-protein) | cytosol | 2.3.1.135 | - | -
Phosphatidylcholine:Retinol-(Cellular-Retinol-Binding-Protein) O-Acyltransferase | Retinol + Lecithin <-> 3-Lysolecithin + Retinyl-ester-(cellular-retinol-binding-protein) | cytosol | - | - | -
phosphatidylserine-specific phospholipase A1 activity | H2O + Lecithin <-> H+ + 2-Acylglycero-Phosphocholines + Fatty-Acid-Anions | cytosol | - | - | -
rxn42289_c | Lipid IIA + 1-hexadecanoyl-2-acyl-sn-glycero-3-phosphocholine <-> 2-Acylglycero-Phosphocholines + lipid IIB | cytosol | 2.3.1.251 | - | -
rxn45024_c | Diphosphoryl hexaacyl lipid A + 1-hexadecanoyl-2-acyl-sn-glycero-3-phosphocholine <-> hepta-acylated KDO(2)-lipid (A) + 2-Acylglycero-Phosphocholines | cytosol | - | - | -
rxn45459_c | Lipid IV(A) + 1-hexadecanoyl-2-acyl-sn-glycero-3-phosphocholine <-> 2-Acylglycero-Phosphocholines + 2-deoxy-6-O-(2-deoxy-3-O-[(3R)-3-hydroxytetradecanoyl]-2-{[(3R)-3-hydroxytetradecanoyl]amino}-4-O-phosphonato-beta-D-glucopyranosyl)-2-{[(3R)-3-(hexadecanoyloxy)tetradecanoyl]amino}-3-O-[(3R)-3-hydroxytetradecanoyl]-1-O-phosphonato-alpha-D-glucopyranose | cytosol | - | - | -
rxn40867_c | H2O + N-Acyl-L-amino acid <-> L-Amino acid + Carboxylates | cytosol | 3.5.1.14 | - | -
L-amino-aicd:NAD+ oxidoreductase (deaminating) | H2O + NAD + L-Amino acid <-> NADH + NH3 + H+ + 2-Oxo acid | cytosol | 1.4.1.5 | - | -
L-Amino-acid:oxygen oxidoreductase (deaminating) | H2O + O2 + L-Amino acid <-> NH3 + H2O2 + 2-Oxo acid | cytosol | 1.4.3.2 | - | -
2-Oxoaldehyde:NAD+ 2-oxidoreductase | H2O + NAD + 2-Oxoaldehyde <-> NADH + 2 H+ + 2-Oxo acid | cytosol | 1.2.1.23 | - | -
2-oxoaldehyde:NADP+ oxidoreductase | H2O + NADP + 2-Oxoaldehyde <-> NADPH + 2 H+ + 2-Oxo acid | cytosol | 1.2.1.49 | - | -
D-Amino-acid:oxygen oxidoreductase (deaminating) | H2O + O2 + D-Amino acid <-> NH3 + H2O2 + 2-Oxo acid | cytosol | 1.4.3.3 | - | -
(S)-2-Hydroxy-acid:oxygen 2-oxidoreductase | O2 + (S)-2-Hydroxyacid <-> H2O2 + 2-Oxo acid | cytosol | 1.1.3.15 | - | -
L-Asparagine:2-oxo-acid aminotransferase | L-Asparagine + 2-Oxo acid <-> 2-Oxosuccinamate + Amino acid | cytosol | 2.6.1.14 | - | -
rxn03757 | CoA + 2-Oxosuccinamate -> CO2 + H+ + Malonamoyl-CoA | cytosol | - | - | -
(5-L-Glutamyl)-Peptide:Amino-Acid 5-Glutamyltransferase | Amino acid + (5-L-Glutamyl)-peptide <-> Peptide + 5-L-Glutamyl amino acid | cytosol | 2.3.2.2 | - | -
(5-L-Glutamyl)-Peptide:Se-Methylselenocysteine 5-Glutamyltransferase | Se-Methylselenocysteine + (5-L-Glutamyl)-peptide <-> 5-L-Glutamyl-Se-methylselenocysteine + Peptide | cytosol | 2.3.2.2 | - | -
amino acid:2-oxo-acid aminotransferase | Amino acid + Aliphatic oxo acid <-> 2-Oxo acid + Homoamino acid | cytosol | 2.6.1.- | - | -
rxn07053 | H2O + O2 + alpha-Amino acid <-> NH3 + H2O2 + 2-Oxo acid | cytosol | 1.4.3.1, 1.4.3.11, 1.4.3.2 | - | -
acetyl-CoA:2-oxo-acid C-acetyltransferase (thioester-hydrolysing,carboxymethyl-forming) | H2O + Acetyl-CoA + 2-Oxo acid <-> CoA + H+ + 2-Alkylmalic acid | cytosol | 2.3.3.- | - | -
2-alkylmalate hydroxymutase | 2-Alkylmalic acid <-> 3-Alkylmalic acid | cytosol | 5.4.4.- | - | -
3-alkylmalate oxidoreductase (decarboxylating) | 3-Alkylmalic acid <-> CO2 + H+ + Aliphatic oxo acid | cytosol | 1.1.1.- | - | -
(2S)-2-hydroxycarboxylate:NAD+ oxidoreductase | NAD + (S)-2-Hydroxyacid <-> NADH + H+ + 2-Oxo acid | cytosol | - | - | -
(R)-2-hydroxycarboxylate:NAD+ oxidoreductase | NAD + (R)-2-Hydroxyacid <-> NADH + H+ + 2-Oxo acid | cytosol | 1.1.1.345 | - | -
L-phenylalanine:2-oxo-acid aminotransferase | L-Phenylalanine + 2-Oxo acid <-> Phenylpyruvate + L-Amino acid | cytosol | - | - | -
Aminotransferase | L-Phenylalanine + 3MOP <-> Phenylpyruvate + L-Isoleucine | cytosol | - | - | -
L-Glutamine:phenylpyruvate aminotransferase | L-Glutamine + Phenylpyruvate <-> L-Phenylalanine + 2-Oxoglutaramate | cytosol | 2.6.1.64 | - | -
L-amino acid (ser-phe) | ATP + L-Serine + L-Phenylalanine <-> ADP + Phosphate + H+ + Ser-Phe | cytosol | - | - | -
L-phenylalanine,NADPH:oxygen oxidoreductase (N-hydroxylating,decarboxylating) | 2 NADPH + 2 O2 + L-Phenylalanine + 2 H+ -> 3 H2O + 2 NADP + CO2 + (Z)-Phenylacetaldehyde oxime | cytosol | 1.14.13.124 | - | -
ACE-2 | H2O + Angiotonin <-> L-Phenylalanine + Angiotensin (1-7) | cytosol | 3.4.17.23 | - | -
Phenylalanine 4-Hydroxylase | O2 + L-Phenylalanine + (6R)-2-amino-6-(1,2-dihydroxypropyl)-5,6,7,8-tetrahydropteridin-4(1H)-one -> L-Tyrosine + (6R)-6-(L-erythro-1,2-dihydroxypropyl)-5,6,7,8-tetrahydro-4a-hydroxypterin | cytosol | 1.14.16.1 | - | -
Aminotransferase | L-Tyrosine + 3MOP <-> L-Isoleucine + p-hydroxyphenylpyruvate | cytosol | - | - | -
CYP79D3 | 2 NADPH + 2 O2 + 2 H+ + L-Isoleucine -> 3 H2O + 2 NADP + CO2 + (1E,2S)-2-methylbutanal oxime | cytosol | 1.14.13.117 | - | -
CYP79D3 | 2 NADPH + 2 O2 + 2 H+ + L-Isoleucine -> 3 H2O + 2 NADP + CO2 + (1E,2S)-2-methylbutanal oxime | cytosol | 1.14.13.117 | - | -
ILEDEAMINE-RXN | H2O + L-Isoleucine -> NH3 + 2 H+ + 3MOP | cytosol | 3.5.1.- | - | -
3-Methyl-2-Oxobutanoate Dehydrogenase (2-Methylpropanoyl-Transferring) | H+ + 3MOP + BCAA-dehydrogenase-lipoyl <-> CO2 + BCAA-dehydrogenase-2MB-DH-lipoyl | cytosol | 1.2.4.4 | - | -
MBCOA-DHLIPOAMIDE-RXN | CoA + BCAA-dehydrogenase-2MB-DH-lipoyl <-> 2-Methylbutyryl-CoA + BCAA-dehydrogenase-DH-lipoyl | cytosol | 2.3.1.168 | - | -
2-methyl-branched-chain-acyl-CoA:NAD+ 2-oxidoreductase | NAD + 2-Methylbutyryl-CoA <-> NADH + H+ + Tiglyl-CoA | cytosol | 1.3.1.52 | - | -
Branched-Chain Acyl-Coa Dehydrogenase | FAD + 2-Methylbutyryl-CoA <-> FADH2 + Tiglyl-CoA | cytosol | 1.3.99.12 | - | -
Enoyl-CoA-hydratase-1 | H2O + H+ + Tiglyl-CoA <-> 3-Hydroxy-2-methyl-butyryl-CoA | cytosol | - | - | -
3-hydroxy-2-methylbutyryl-CoA-dehydrogenase | NAD + 3-Hydroxy-2-methyl-butyryl-CoA <-> NADH + 2 H+ + 2-Methylacetoacetyl-CoA | cytosol | - | - | -
2-Methylacyl-Coa Dehydrogenase | FAD + 2-Methylbutyryl-CoA <-> FADH2 + Tiglyl-CoA | cytosol | 1.3.99.12 | - | -
2-Methylacyl-Coa Dehydrogenase, Trans-2-Methylbut-2-Enoyl-Coa Forming | FAD + 2-Methylbutyryl-CoA <-> FADH2 + Tiglyl-CoA | cytosol | 1.3.99.12 | - | -
3-hydroxyisovaleryl-CoA hydratase | 3-Hydroxyisovaleryl-CoA <-> H2O + Tiglyl-CoA | cytosol | - | - | -
(S)-2-methylbutanoyl-CoA:oxygen 2,3-oxidoreductase | O2 + 2 2-Methylbutyryl-CoA -> 2 H2O + 2 Tiglyl-CoA | cytosol | 1.3.99.2 | - | -
2_methylacyl_CoA_dehydrogenase | FAD + H+ + 2-Methylbutyryl-CoA <-> FADH2 + M_2Methyl_but_2_enoyl_CoA | cytosol | - | - | -
Enoyl_CoA_hydratase_1 | H2O + M_2Methyl_but_2_enoyl_CoA <-> H+ + 2-methyl-3-hydroxy-butyryl-CoA | cytosol | - | - | -
Branched-Chain Acyl-Coa Dehydrogenase | FAD + 4 H+ + 2-Methylbutyryl-CoA <-> FADH2 + tiglyl-CoA | cytosol | 1.3.99.12 | - | -
MBCOA-DHLIPOAMIDE-RXN | CoA + BCAA-dehydrogenase-2MB-DH-lipoyl <-> 2-Methylbutyryl-CoA + BCAA-dehydrogenase-DH-lipoyl | cytosol | 2.3.1.168 | - | -
ISOVALERYLCOA-DHLIPOAMIDE-RXN | CoA + BCAA-dehydrogenase-3MB-DH-lipoyl <-> Isovaleryl-CoA + BCAA-dehydrogenase-DH-lipoyl | cytosol | 2.3.1.168 | - | -
acyl-CoA dehydrogenase (isovaleryl-CoA) | NAD + Isovaleryl-CoA <-> NADH + H+ + Dimethylacryloyl-CoA | cytosol | 1.3.99.10 | - | -
rxn11036 | H2O + ATP + CO2 + Dimethylacryloyl-CoA -> ADP + Phosphate + 2 H+ + 3-Methylglutaconyl-CoA | cytosol | - | - | -
ISOVALERYLCOA-DHLIPOAMIDE-RXN | CoA + BCAA-dehydrogenase-3MB-DH-lipoyl <-> Isovaleryl-CoA + BCAA-dehydrogenase-DH-lipoyl | cytosol | 2.3.1.168 | - | -
isovaleryl-CoA:S-adenosyl-L-methionine isovaleryltranserase (lactone-forming, methylthioadenosine-releasing) | S-Adenosyl-L-methionine + Isovaleryl-CoA -> CoA + H+ + 5-Methylthioadenosine + 3-methyl-N-[(3S)-2-oxotetrahydrofuran-3-yl]butanamide | cytosol | 2.3.1.228 | - | -
rxn47078_c | 2,2-dimethylpropanoyl-CoA <-> Isovaleryl-CoA | cytosol | - | - | -
1.8.1.4-RXN | NAD + BCAA-dehydrogenase-DH-lipoyl <-> NADH + H+ + Oxo-glutarate-dehydrogenase-lipoyl | cytosol | 1.8.1.4 | - | -
Dihydrolipoyl Dehydrogenase | NAD + Pyruvate-dehydrogenase-dihydrolipoate <-> NADH + H+ + Oxo-glutarate-dehydrogenase-lipoyl | cytosol | 1.8.1.4 | - | -
1.8.1.4-RXN | NAD + Pyruvate-dehydrogenase-dihydrolipoate <-> NADH + H+ + Oxo-glutarate-dehydrogenase-lipoyl | cytosol | 1.8.1.4 | - | -
1.8.1.4-RXN | NAD + Pyruvate-dehydrogenase-dihydrolipoate <-> NADH + H+ + Oxo-glutarate-dehydrogenase-lipoyl | cytosol | 1.8.1.4 | - | -
1.8.1.4-RXN | NAD + BCAA-dehydrogenase-DH-lipoyl <-> NADH + H+ + Pyruvate-dehydrogenase-lipoate | cytosol | 1.8.1.4 | - | -
1.8.1.4-RXN | NAD + Oxo-glutarate-dehydrogenase-DH-lipoyl <-> NADH + H+ + Pyruvate-dehydrogenase-lipoate | cytosol | 1.8.1.4 | - | -
Branched-Chain Alpha-Keto Acid Decarboxylase | H+ + 3MOP + BCAA-dehydrogenase-lipoyl <-> CO2 + BCAA-dehydrogenase-2MB-DH-lipoyl | cytosol | 1.2.4.4 | - | -
Valine--Isoleucine Aminotransferase | L-Valine + 3MOP <-> 3-Methyl-2-oxobutanoate + L-Isoleucine | cytosol | 2.6.1.32 | - | -
3-Methyl-2-oxobutanoate decarboxylase | H+ + 3-Methyl-2-oxobutanoate <-> CO2 + 2-methylpropanal | cytosol | - | - | -
aldehyde dehydrogenase (isobutyl alcohol, NAD) | NADH + H+ + 2-methylpropanal <-> NAD + Isobutyl alcohol | cytosol | - | - | -
aldehyde dehydrogenase (isobutyl alcohol, NADP) | NADPH + H+ + 2-methylpropanal <-> NADP + Isobutyl alcohol | cytosol | - | - | -
Alcohol Acetyltransferase (isobutyl alcohol) | Acetyl-CoA + Isobutyl alcohol <-> CoA + isobutyl acetate | cytosol | - | - | -
aldehyde dehydrogenase (isobutyl alcohol, NAD) | NADH + H+ + 2-methylpropanal <-> NAD + Isobutyl alcohol | cytosol | - | - | -
rxn44188_c | NADP + Isobutyl alcohol <-> NADPH + H+ + 2-methylpropionaldehyde | cytosol | - | - | -
Valine--Isoleucine Transaminase | 3MOP + Valine <-> 3-Methyl-2-oxobutanoate + Isoleucine | cytosol | 2.6.1.32 | - | -
3-Methyl-2-Oxobutanoate:[Dihydrolipoyllysine-Residue (2-Methylpropanoyl)Transferase] Lipoyllysine 2-Oxidoreductase (Decarboxylating, Acceptor-2-Methylpropanoylating) | H+ + 3-Methyl-2-oxobutanoate + Enzyme N6-(lipoyl)lysine <-> CO2 + Enzyme N6-(S-[2-methylpropanoyl]dihydrolipoyl)lysine | cytosol | - | - | -
RXN-10430 | ATP + L-Isoleucine + Indoleacetate -> PPi + AMP + 2 H+ + (indol-3-yl)acetyl-L-isoleucine | cytosol | 6.3.-.- | - | -
rxn41644_c | H2O + (+)-7-epi-jasmonoyl-L-isoleucine <-> L-Isoleucine + (+)-7-Isojasmonic acid | cytosol | 3.5.1.127 | - | -
rxn41782_c | ATP + L-Isoleucine + Jasmonate -> PPi + AMP + 2 H+ + (+)-7-epi-jasmonoyl-L-isoleucine | cytosol | - | - | -
RXN-10454 | (-)-JA-L-Ile <-> (+)-7-epi-jasmonoyl-L-isoleucine | cytosol | - | - | -
rxn41813_c | L-Isoleucine <-> (2R,3S)-2-azaniumyl-3-methylpentanoate | cytosol | 5.1.1.21 | - | -
rxn44875_c | ATP + Acetoacetyl-CoA + L-Isoleucine -> CoA + PPi + AMP + 3 H+ + Tenuazonic acid | cytosol | 6.3.2.50 | - | -
Lumped Isoleucine Synthesis | NADPH + H+ + 2-Aceto-2-hydroxybutanoate <-> H2O + NADP + 3MOP | cytosol | 1.1.1.86, 4.2.1.9 | - | -
(S)-3-Methyl-2-Oxopentanoate:Nad+ 2-Oxidoreductase (Coa-Methylbutanoylating) | NAD + CoA + 3MOP <-> NADH + CO2 + (S)-2-Methylbutanoyl-CoA | cytosol | - | - | -
(S)-3-Methyl-2-Oxopentanoate:[Dihydrolipoyllysine-Residue (2-Methylpropanoyl)Transferase] Lipoyllysine 2-Oxidoreductase (Decarboxylating, Acceptor-2-Methylpropanoylating) | H+ + 3MOP + Enzyme N6-(lipoyl)lysine <-> CO2 + S-(2-Methylbutanoyl)-dihydrolipoamide-E | cytosol | - | - | -
4-hydroxyphenylpyruvate:oxygen oxidoreductase (decarboxylating) | O2 + p-hydroxyphenylpyruvate -> CO2 + 4-Hydroxymandelate | cytosol | 1.13.11.46 | - | -
7,8-didemethyl-8-hydroxy-5-deazariboflavin synthetase | H2O + 2 NADP + p-hydroxyphenylpyruvate + 4--1-D-Ribitylamino-5-aminouracil -> 2 NADPH + NH3 + 3 H+ + Oxalate + 7,8-didemethyl-8-hydroxy-5-deazariboflavin | cytosol | - | - | -
oxalate aminohydrolase | H2O + Oxamate <-> NH3 + Oxalate | cytosol | 3.5.1.-, 3.5.1.126 | - | -
indolepyruvate ferredoxin oxidoreductase (hydroxyphenylpyvurate) | CoA + p-hydroxyphenylpyruvate + 2 ferredoxin (oxidized) 2[4Fe-4S] <-> CO2 + H+ + 4-Hydroxyphenylacetyl-CoA + 2 ferredoxin (reduced) 2[4Fe-4S] | cytosol | - | - | -
Ech hydrogenase (no electron transport) | H2 + 2 ferredoxin (oxidized) 2[4Fe-4S] <-> 2 H+ + 2 ferredoxin (reduced) 2[4Fe-4S] | cytosol | - | - | -
Ech Hydrogenase | ferredoxin (reduced) 2[4Fe-4S] <-> ferredoxin (oxidized) 2[4Fe-4S] | cytosol | - | - | -
4-hydroxyphenylpyruvate oxidase | 0.5 O2 + p-hydroxyphenylpyruvate -> CO2 + 4-Hydroxyphenylacetate | cytosol | - | - | -
4-hydroxyphenylpyruvate:oxygen oxidoreductase (decarboxylating) | O2 + p-hydroxyphenylpyruvate -> CO2 + (R)-4-Hydroxymandelate | cytosol | 1.13.11.46 | - | -
Ornithine Ketoacid Aminotransferase | Ornithine + p-hydroxyphenylpyruvate <-> L-Tyrosine + L-Glutamate5-semialdehyde | cytosol | 2.6.1.13 | - | -
L-tyrosine,NADPH:oxygen oxidoreductase (N-hydroxylating,decarboxylating) | 2 NADPH + 2 O2 + 2 H+ + L-Tyrosine -> 3 H2O + 2 NADP + CO2 + (Z)-4-Hydroxyphenylacetaldehyde-oxime | cytosol | 1.14.13.41 | - | -
Nadp+:L-Tyrosine Oxidoreductase (Iodinating) | NADP + L-Tyrosine + I- <-> NADPH + 3-Iodo-L-tyrosine | cytosol | 1.22.1.1 | - | -
Nadp+:L-Tyrosine Oxidoreductase (Iodinating) | NADP + I- + 3-Iodo-L-tyrosine <-> NADPH + L-Diiodotyrosine | cytosol | 1.22.1.1 | - | -
iodotyrosine deiodinase | 2 NADP + L-Tyrosine + 2 I- <-> 2 NADPH + L-Diiodotyrosine | cytosol | 1.21.1.1, 1.22.1.1 | - | -
TTCPase | H2O + C-terminal alpha-amino-acyl-L-glutamyl-L-glutamyl-L-tyrosinate residue <-> L-Tyrosine + C-terminal alpha-amino-acyl-L-glutamate residue | cytosol | 3.4.17.17 | - | -
RXN-10432 | ATP + L-Tyrosine + Indoleacetate -> PPi + AMP + 2 H+ + (indol-3-yl)acetyl-L-tyrosine | cytosol | 6.3.-.- | - | -
L Tyrosine Nadph Oxygen Oxidoreductase N Hydroxylating Decarboxylating | NADPH + O2 + L-Tyrosine -> H2O + NADP + CO2 + H+ + (Z)-4-Hydroxyphenylacetaldehyde-oxime | cytosol | - | - | -
rxn42815_c | L-Tyrosine + DMAPP -> PPi + H+ + (2S)-2-azaniumyl-3-{4-[(3-methylbut-2-en-1-yl)oxy]phenyl}propanoate | cytosol | 2.5.1.122 | - | -
SirP | L-Serine + (2S)-2-azaniumyl-3-{4-[(3-methylbut-2-en-1-yl)oxy]phenyl}propanoate <-> 2 H2O + phomamide | cytosol | - | - | -
rxn45724_c | Pretyrosine + NAD(P)+ <-> CO2 + L-Tyrosine + NADH-P-OR-NOP | cytosol | 1.3.1.79 | - | -
rxn45806_c | NADP + PPi + AMP + (2S)-2-amino-3-(4-hydroxyphenyl)propanal <-> ATP + NADPH + L-Tyrosine | cytosol | 1.2.1.ah | - | -
rxn47087_c | H2O + O2 + H+ + L-Tyrosine -> CO2 + NH3 + H2O2 + 4-Hydroxyphenylacetaldehyde | cytosol | 4.1.1.108 | - | -
rxn43180_c | H2O + 4-[(2Z)-2-(methylimino)ethyl]phenol <-> Methanamine + 4-Hydroxyphenylacetaldehyde | cytosol | - | - | -
RXN-7262 | H2O + Methanamine + Acetylphosphate -> Phosphate + 3 H+ + Sarcosine | cytosol | 1.4.4.- | - | -
methylamine:oxygen oxidoreductase (deaminating) (copper-containing) | H2O + O2 + Methanamine -> NH3 + H2O2 + Formaldehyde | cytosol | 1.4.3.21 | - | -
methylamine:[Co(I) corrinoid protein] Co-methyltransferase | H+ + Methanamine + Corrinoid <-> NH3 + Methylcorrinoid | cytosol | - | - | -
dimethylamine:[Co(I) corrinoid protein] Co-methyltransferase | H+ + (CH3)2NH + Corrinoid <-> Methanamine + Methylcorrinoid | cytosol | - | - | -
rxn48167_c | NH3 + 4-Hydroxyphenylacetaldehyde -> H2O + 4-(2-iminoethyl)phenol | cytosol | - | - | -
rxn42281_c | (S)-2-Hydroxyacid + NAD(P)+ <-> H+ + 2-Oxo-carboxylates + NADH-P-OR-NOP | cytosol | 1.1.1.375 | - | -
Hydroxy-Acid Oxidase A | O2 + S-2-Hydroxyacids1 <-> H2O2 + 2-Oxo-carboxylates | cytosol | 1.1.3.15 | - | -
rxn45114_c | NAD + (S)-2-Hydroxyacid <-> NADH + H+ + 2-Oxo-carboxylates | cytosol | 1.1.1.337 | - | -
rxn47013_c | CoA + 2-Oxo-carboxylates + 2 Oxidized-ferredoxins <-> CO2 + H+ + ACYL-COA + 2 Reduced-ferredoxins | cytosol | 1.2.7.11 | - | -
1-alkenylglycerophosphocholine O-acyltransferase | 1-Alkenylglycerophosphocholine + ACYL-COA <-> CoA + PLASMENYLCHOLINE | cytosol | 2.3.1.104, 2.3.1.25 | - | -
rxn48442_c | H2O + PLASMENYLCHOLINE <-> H+ + Phosphocholine + 1-ALKENYL-2-ACYLGLYCEROL | cytosol | - | - | -
Sphingomyelin Cholinephosphohydrolase | H2O + Sphingomyelins <-> H+ + Phosphocholine + Ceramides | cytosol | 3.1.4.12 | - | -
Ceramide Cholinephosphotransferase | CDPcholine + Ceramides <-> CMP + H+ + Sphingomyelins | cytosol | 2.7.8.3 | - | -
rxn45802_c | UDP-glucose + Ceramides <-> UDP + Glucosyl-ceramides | cytosol | - | - | -
rxn46200_c | ACYL-COA + 2-amino-1,3-dihydroxysphingoid base(1+) <-> CoA + H+ + Ceramides | cytosol | 2.3.1.24 | - | -
1-alkenylglycerophosphoethanolamine O-acyltransferase | 1-Alkenylglycerophosphoethanolamines + ACYL-COA <-> CoA + Alkyl-enyl-acyl-gly-P-EtOH-amines | cytosol | 2.3.1.121 | - | -
1-Hexadecyl-2-Acetylglycerol Acyltransferase | 1-Alkyl-2-acetyl-sn-glycerol + ACYL-COA <-> CoA + 1-O-ALKYL-2-ACETYL-3-ACYL-SN-GLYCEROL | cytosol | 2.3.1.125 | - | -
Acyl-Coa:1-Alkyl-Sn-Glycero-3-Phosphocholine O-Acyltransferase | 1-Alkyl-sn-glycero-3-phosphocholines + ACYL-COA <-> CoA + Organyl-acyl-glycero-phosphocholines | cytosol | 2.3.1.63 | - | -
Glycerophospholipid Acyltransferase (Coa-Dependent) | 1-Alkyl-sn-glycero-3-phosphoethanolamine + Organyl-acyl-glycero-phosphocholines <-> 1-Alkyl-sn-glycero-3-phosphocholines + Alkyl-acyl-gly-P-EtOH-amines | cytosol | 2.3.1.148 | - | -
1-organyl-2-arachidonoyl-sn-glycero-3-phosphocholine:1-organyl-2-lyso-sn-glycero-3-phosphoethanolamine arachidonoyltransferase (CoA-independent) | 1-Alkyl-2-arachidonyl-sn-glycero-3-phosphocholine + 1-Alkyl-sn-glycero-3-phosphoethanolamine <-> 1-Alkyl-2-arachidonyl-sn-glycero-3-phosphoethanolamine + 1-Alkyl-sn-glycero-3-phosphocholines | cytosol | 2.3.1.147 | - | -
1-Organyl-2-Arachidonyl-Sn-Glycero-3-Phosphocholine:1-Organyl-2-Lyso-Sn-Glycero-3-Phosphoethanolamine Arachidonoyltransferase (Coa-Independent) | 1-Alkyl-2-arachidonyl-sn-glycero-3-phosphocholine + 1-Radyl-2-lyso-sn-glycero-3-phosphoethanolamine <-> 1-Alkyl-sn-glycero-3-phosphocholine + 1-Alkyl-2-arachidonyl-sn-glycero-3-phosphoethanolamine | cytosol | 2.3.1.147 | - | -
1-Organyl-2-Acyl-Sn-Glycero-3-Phosphocholine:1-Organyl-2-Lyso-Sn-Glycero-3-Phosphoethanolamine Acyltransferase (Coa-Dependent) | 1-Radyl-2-lyso-sn-glycero-3-phosphoethanolamine + 1-Radyl-2-acyl-sn-glycero-3-phosphocholine <-> 1-Alkyl-sn-glycero-3-phosphocholine + 1-Alkyl-2-acylglycerophosphoethanolamine | cytosol | 2.3.1.148 | - | -
1-Alkyl-2-Acyl-Sn-Glycero-3-Phosphocholine:1-Organyl-2-Lyso-Sn-Glycero-3-Phospholipid Acetyltransferase | 2-Acetyl-1-alkyl-sn-glycero-3-phosphocholine + 1-Radyl-2-acyl-sn-glycero-3-phospholipid <-> 1-Alkyl-sn-glycero-3-phosphocholine + 1-Radyl-2-acetyl-sn-glycero-3-phospholipid | cytosol | 2.3.1.149 | - | -
1-alkyl-2-acyl-sn-glycero-3-phosphocholine:1-organyl-2-lyso-sn-glycero-3-phospholipid acetyltransferase | 1-RADYL-2-ACYL-SN-GLYCERO-3-PHOSPHOLIPID + Alkyl-acetyl-glycero-phosphocholines <-> 1-Radyl-2-acetyl-sn-glycero-3-phospholipid + 1-Alkyl-sn-glycero-3-phosphocholines | cytosol | 2.3.1.149 | - | -
Acyl-Coa:1-Alkyl-Sn-Glycero-3-Phosphocholine Acyltransferase | Acetyl-CoA + 1-Alkyl-sn-glycero-3-phosphocholines <-> CoA + Alkyl-acetyl-glycero-phosphocholines | cytosol | 2.3.1.67 | - | -
Glutamine N-Acyltransferase | L-Glutamine + ACYL-COA <-> CoA + H+ + CPD-427 | cytosol | 2.3.1.68 | - | -
Retinol O-Fatty-Acyltransferase | Retinol + ACYL-COA <-> CoA + All-trans-Retinyl-Esters | cytosol | 2.3.1.76 | - | -
all-trans-retinyl ester 13-cis isomerohydrolase | H2O + All-trans-Retinyl-Esters <-> H+ + (13cis)-retinol + Fatty-Acids | cytosol | 3.1.1.90 | - | -
13-cis-retinol dehydrogenase | NAD + (13cis)-retinol <-> NADH + H+ + (13cis)-retinal | cytosol | 1.1.1.- | - | -
Glycosphingolipid Ceramide Deacylase | H2O + Glycosphingolipids <-> Fatty-Acids + Lyso-Glycosphingolipids | cytosol | 3.5.1.69 | - | -
Sphingomyelin Deacylase | H2O + Glucosyl-Cermaides <-> D-Glucosylsphingosine + Fatty-Acids | cytosol | 3.5.1.109 | - | -
rxn41368_c | H2O + Glucocerebroside <-> D-Glucosylsphingosine + Fatty-Acids | cytosol | 3.5.1.109 | - | -
retinyl ester hydrolase | H2O + 11-Cis-Retinyl-Esters <-> H+ + 11-cis-Retinol + Fatty-Acids | cytosol | 3.1.1.63 | - | -
all-trans-Retinol 11-cis-trans-isomerase | Retinol <-> 11-cis-Retinol | cytosol | 5.2.1.7 | - | -
all-trans-retinyl ester isomerohydrolase (palmitate-utilizing) | H2O + Retinol palmitate <-> H+ + Palmitate + 11-cis-Retinol | cytosol | 3.1.1.64 | - | -
rxn47182_c | H2O + (2R)-3-(hexadecanoyloxy)-2-[(9Z,12Z)-octadeca-9,12-dienoyloxy]propyl 2-(trimethylammonio)ethyl phosphate <-> H+ + Palmitate + 1-Linoleoylglycerophosphocholine | cytosol | - | - | -
rxn47923_c | ATP + Palmitate <-> ADP + hexadecanoyl phosphate | cytosol | - | - | -
RXN0-6725 | H2O + L-1-PHOSPHATIDYL-ETHANOLAMINE <-> H+ + 2-LYSOPHOSPHATIDYLETHANOLAMINES + Fatty-Acids | cytosol | 3.1.1.4 | - | -
RXN0-6725 | H2O + L-1-PHOSPHATIDYL-ETHANOLAMINE <-> H+ + 2-LYSOPHOSPHATIDYLETHANOLAMINES + Fatty-Acids | cytosol | 3.1.1.4 | - | -
RXN0-6725 | H2O + L-1-PHOSPHATIDYL-ETHANOLAMINE <-> H+ + 2-LYSOPHOSPHATIDYLETHANOLAMINES + Fatty-Acids | cytosol | 3.1.1.4 | - | -
RXN0-6725 | H2O + L-1-PHOSPHATIDYL-ETHANOLAMINE <-> H+ + 2-LYSOPHOSPHATIDYLETHANOLAMINES + Fatty-Acids | cytosol | 3.1.1.4 | - | -
RXN0-6952 | H2O + L-1-PHOSPHATIDYL-ETHANOLAMINE <-> H+ + 2-ACYL-GPE + Fatty-Acids | cytosol | 3.1.1.32 | - | -
RXN0-6952 | H2O + L-1-PHOSPHATIDYL-ETHANOLAMINE <-> H+ + 2-ACYL-GPE + Fatty-Acids | cytosol | 3.1.1.32 | - | -
RXN0-6952 | H2O + L-1-PHOSPHATIDYL-ETHANOLAMINE <-> H+ + 2-ACYL-GPE + Fatty-Acids | cytosol | 3.1.1.32 | - | -
RXN0-6952 | H2O + L-1-PHOSPHATIDYL-ETHANOLAMINE <-> H+ + 2-ACYL-GPE + Fatty-Acids | cytosol | 3.1.1.32 | - | -
rxn44381_c | Diacylglycerol-Prolipoproteins + L-1-PHOSPHATIDYL-ETHANOLAMINE <-> H+ + 2-ACYL-GPE + N-acyl-(S-1,2-diacyl-sn-glyceryl)-L-cysteine residue | cytosol | 2.3.1.269 | - | -
Sterol Esterase | H2O + 3-hydroxysteroid ester <-> H+ + Fatty-Acids + 3-hydroxysteroids | cytosol | 3.1.1.13 | - | -
rxn43575_c | ATP + Fatty-Acids <-> ADP + Acyl-Phosphates | cytosol | - | - | -
rxn47001_c | H2O + 1,2-Diacylglycerol (E.coli) <-> H+ + Fatty-Acids + 1-Acyl-sn-glycerols | cytosol | - | - | -
Udpg:Sterol Glucosyltransferase | 3-hydroxysteroids + UDP-GLUCOSE <-> UDP + O-Glucosylsterols | cytosol | 2.4.1.173 | - | -
Udpg:Sterol Glucosyltransferase | 3-hydroxysteroids + UDP-GLUCOSE <-> UDP + O-Glucosylsterols | cytosol | 2.4.1.173 | - | -
STEROL-GLUCOSYLTRANSFERASE-RXN | 3-hydroxysteroids + UDP-GLUCOSE <-> UDP + O-Glucosylsterols | cytosol | 2.4.1.173 | - | -
rxn45072_c | UDP-glucose + 3-hydroxysteroids <-> UDP + Sterol-3-beta-D-glucosides | cytosol | - | - | -
glycerol-3-phosphate 2-O-acyltransferase | Glycerol-3-phosphate + ACYL-COA <-> CoA + 2-Acyl-sn-glycerol-3-phosphates | cytosol | 2.3.1.- | - | -
Tropine Acyltransferase | Tropine + ACYL-COA <-> CoA + H+ + O-acyltropines | cytosol | 2.3.1.185 | - | -
Acetyl-Coa:Pseudotropine Acyltransferase | Pseudotropine + ACYL-COA <-> CoA + H+ + O-acylpseudotropines | cytosol | 2.3.1.186 | - | -
Cholesterol Acyltransferase | Cholesterol + ACYL-COA <-> CoA + Cholesterol-esters | cytosol | 2.3.1.26 | - | -
rxn45241_c | ACYL-COA + 1,3-dihydroxypropan-2-yl (9Z)-octadec-9-enoate <-> CoA + 1-acyl-2-oleoyl-glyceride | cytosol | - | - | -
1-acyl-sn-glycero-3-phospho-D-myo-inositol acyltransferase | 1-Acylglycerophosphoinositol + ACYL-COA <-> CoA + 1-phosphatidyl-1D-myo-inositol | cytosol | - | - | -
Phosphatidylinositol N-Acetylglucosaminyltransferase | UDP-N-acetylglucosamine + 1-phosphatidyl-1D-myo-inositol <-> UDP + CPD-452 | cytosol | 2.4.1.198 | - | -
2.4.1.198-RXN | UDP-N-acetylglucosamine + 1-phosphatidyl-1D-myo-inositol <-> UDP + CPD-452 | cytosol | 2.4.1.198 | - | -
rxn48243_c | H2O + 1-phosphatidyl-1D-myo-inositol <-> H+ + 1-Acylglycerophosphoinositol + Carboxylates | cytosol | 3.1.1.52 | - | -
rxn46331_c | O2 + 2 H+ + 2 Reduced-ferredoxins + 2'-N-hydroxy-nocardicin c <-> H2O + 2 Oxidized-ferredoxins + 2'-N,N-dihydroxy-nocardicin c | cytosol | - | - | -
rxn46451_c | 3 O2 + 5 H+ + Cholestenone + 6 Reduced-ferredoxins <-> 4 H2O + (25S),26-3-keto-4-cholestenoate + 6 Oxidized-ferredoxins | cytosol | - | - | -
rxn46712_c | O2 + 2 H+ + Spheroidene + 2 Reduced-ferredoxins <-> H2O + 2 Oxidized-ferredoxins + (3E)-1-methoxy-3,4-didehydro-1,2,7',8'-tetrahydro-psi,psi-caroten-2-ol | cytosol | - | - | -
rxn46761_c | O2 + 2 H+ + 3-one-23,24-bisnorchol-4-en-22-oate + 2 Reduced-ferredoxins <-> H2O + 3-one-9-hydroxy-23,24-bisnorchol-4-en-22-oate + 2 Oxidized-ferredoxins | cytosol | - | - | -
rxn46892_c | 2 Oxidized-ferredoxins + Reduced-Factor-F420 <-> 3 H+ + Oxidized-Factor-F420 + 2 Reduced-ferredoxins | cytosol | 1.5.7.2 | - | -
rxn42219_c | O2 + 2 Reduced-Factor-F420 <-> 2 H2O + 2 H+ + 2 Oxidized-Factor-F420 | cytosol | 1.5.3.22 | - | -
rxn47773_c | H+ + Oxidized-Factor-F420 + S-Secondary-Alcohols <-> LONG-CHAIN-KETONE + Reduced-Factor-F420 | cytosol | - | - | -
Prostaglandin 9-Ketoreductase | NADP + S-Secondary-Alcohols <-> NADPH + H+ + LONG-CHAIN-KETONE | cytosol | 1.1.1.184 | - | -
Alcohol Dehydrogenase | NAD + S-Secondary-Alcohols <-> NADH + H+ + LONG-CHAIN-KETONE | cytosol | 1.1.1.1 | - | -
Secondary-Alcohol Oxidase | O2 + S-Secondary-Alcohols <-> H2O2 + LONG-CHAIN-KETONE | cytosol | 1.1.3.18 | - | -
Aldehyde Reductase I | NADP + S-Secondary-Alcohols <-> NADPH + H+ + LONG-CHAIN-KETONE | cytosol | 1.1.1.184 | - | -
rxn48254_c | H+ + ETR-Quinols + Oxidized-Factor-F420 <-> ETR-Quinones + Reduced-Factor-F420 | cytosol | 1.1.98.4 | - | -
rxn48291_c | NADP + Reduced-Factor-F420 <-> NADPH + 2 H+ + Oxidized-Factor-F420 | cytosol | 1.5.1.40 | - | -
rxn46936_c | O2 + 2 H+ + 2 Reduced-ferredoxins + 1-octadecanoyl 2-acyl-glycerolipid <-> 2 H2O + 2 Oxidized-ferredoxins + 1-[(9Z)-octadecenoyl]-2-acylglycerolipid | cytosol | - | - | -
rxn46980_c | O2 + 2 H+ + 1,4-BNC-CoA + 2 Reduced-ferredoxins <-> H2O + 9alpha-hydroxy-1,4-BNC-CoA + 2 Oxidized-ferredoxins | cytosol | - | - | -
rxn47056_c | O2 + H+ + 2 Reduced-ferredoxins + (25S)-26-oxocholesterol <-> H2O + 2 Oxidized-ferredoxins + (25S)-26-carboxycholesterol | cytosol | - | - | -
rxn47217_c | O2 + 2 H+ + 2 Reduced-ferredoxins + 18-hydroxy candicinolide <-> 2 H2O + 2 Oxidized-ferredoxins + 18-oxo candicinolide | cytosol | - | - | -
rxn47222_c | O2 + 3 H+ + Pheophorbide a + 2 Reduced-ferredoxins <-> Red chlorophyll catabolite + 2 Oxidized-ferredoxins | cytosol | 1.14.15.17 | - | -
rxn47371_c | H2O + ATP + Co2-MtbC-Proteins + Reduced-ferredoxins <-> ADP + Phosphate + H+ + MtbC-Proteins + Oxidized-ferredoxins | cytosol | - | - | -
rxn47595_c | O2 + 2 H+ + Spirilloxanthin + 2 Reduced-ferredoxins <-> H2O + 2 Oxidized-ferredoxins + (3E,3'E)-1,1'-dimethoxy-3,3',4,4'-tetradehydro-1,1',2,2'-tetrahydro-psi,psi-caroten-2-ol | cytosol | - | - | -
rxn47758_c | O2 + H+ + 2 Reduced-ferredoxins + 18-oxo candicinolide <-> H2O + 2 Oxidized-ferredoxins + 18-carboxy candicinolide | cytosol | - | - | -
rxn47777_c | O2 + 2 H+ + 2 Reduced-ferredoxins + 15-methyl-hexadecanoate <-> H2O + 2 Oxidized-ferredoxins + 16-hydroxy-15-methyl-hexadecanoate | cytosol | - | - | -
rxn48160_c | 2 O2 + 4 H+ + Pentalenene + 4 Reduced-ferredoxins <-> 3 H2O + (1R,3aR,5aS,8aR)-1,7,7-trimethyl-1,2,3,3a,5a,6,7,8-octahydrocyclopenta[c]pentalene-4-carbaldehyde + 4 Oxidized-ferredoxins | cytosol | 1.14.15.32 | - | -
rxn48198_c | O2 + 2 H+ + 2 Reduced-ferredoxins + 1-acyl,2-(7Z)-hexadecenoate-monogalactosyldiacylglycerol <-> 2 H2O + 2 Oxidized-ferredoxins + (7Z,10Z)-hexadecadienoate-sn2-MGDG | cytosol | - | - | -
rxn48309_c | 2 O2 + 4 H+ + beta-Carotene + 4 Reduced-ferredoxins <-> 2 H2O + Zeaxanthin + 4 Oxidized-ferredoxins | cytosol | - | - | -
- | 2 H2O + beta-Carotene <-> 4 H+ + Zeaxanthin | cytosol | - | - | -
zeaxanthin epoxidase | 2 NADPH + 2 O2 + 2 H+ + Zeaxanthin -> 2 H2O + 2 NADP + Violaxanthin | cytosol | 1.14.13.90 | - | -
zeaxanthin epoxidase | 2 NADH + 2 O2 + 2 H+ + Zeaxanthin -> 2 H2O + 2 NAD + Violaxanthin | cytosol | 1.14.13.90 | - | -
zeaxanthin:oxygen 15,15'-oxidoreductase (bond-cleaving, cis-isomerizing) | O2 + Zeaxanthin -> (3R)-11-cis-3-Hydroxyretinal + (-)-(R)-all-trans-3-hydroxyretinal | cytosol | 1.13.11.65 | - | -
rxn47845_c | 2 NADH + 2 O2 + 2 H+ + Zeaxanthin -> 2 H2O + 2 NAD + Nostoxanthin | cytosol | - | - | -
rxn48314_c | O2 + 2 H+ + Vitamin D3 + 2 Reduced-ferredoxins <-> H2O + Calcidiol + 2 Oxidized-ferredoxins | cytosol | - | - | -
rxn48326_c | O2 + 2 H+ + 2 Reduced-ferredoxins + 1-[(6Z,9Z,12Z)-octadec-6,9,12-trienoyl]-2-acylglycerolipid <-> 2 H2O + 2 Oxidized-ferredoxins + 1-[(6Z,9Z,12Z,15Z)-octadec-6,9,12,15-tetraenoyl]-2-acylglycerolipids | cytosol | - | - | -
rxn48474_c | O2 + 2 H+ + Acetochlor + 2 Reduced-ferredoxins <-> H2O + 2 Oxidized-ferredoxins + 2-chloro-2'-ethyl-6'-methylacetanilide + Aethylformiat | cytosol | - | - | -
rxn48566_c | O2 + H+ + Nocardicin C + 2 Reduced-ferredoxins <-> H2O + 2 Oxidized-ferredoxins + 2'-N-hydroxy-nocardicin c | cytosol | - | - | -
rxn44902_c | 2'-N,N-dihydroxy-nocardicin c -> H2O + Nocardicin A | cytosol | - | - | -
rxn47113_c | NAD + (R)-2-Hydroxyacid <-> NADH + H+ + 2-Oxo-carboxylates | cytosol | - | - | -
rxn47150_c | NADP + (R)-2-Hydroxyacid <-> NADPH + H+ + 2-Oxo-carboxylates | cytosol | 1.1.1.272 | - | -
rxn42728_c | O2 + H+ + 1-hydroxy-2-methyl-3-[(2E,6E)-3,7,11-trimethyldodeca-2,6,10-trien-1-yl]quinolin-4(1H)-one + NADH-P-OR-NOP <-> H2O + NAD(P)+ + 4-hydroxy-2-methyl-1-oxo-4-[(2E,6E)-3,7,11-trimethyldodeca-2,6,10-trien-1-yl]-1lambda(5)-quinolin-3(4H)-one | cytosol | 1.14.13.222 | - | -
rxn42800_c | NAD(P)+ + UDP-2-acetamido-2,6-dideoxy-beta-L-talose <-> H+ + UDP-2-acetamido-2,6-dideoxy-beta-L-arabino-4-hexulose + NADH-P-OR-NOP | cytosol | 1.1.1.367 | - | -
UDP-2-acetamido-2,6-dideoxy-L-talose:NADP+ oxidoreductase | NADP + UDP-2-acetamido-2,6-dideoxy-beta-L-talose <-> NADPH + H+ + UDP-2-acetamido-2,6-dideoxy-beta-L-arabino-4-hexulose | cytosol | 1.1.1.367 | - | -
rxn48438_c | UDP-2-acetamido-2,6-dideoxy-alpha-D-xylo-4-hexulose <-> UDP-2-acetamido-2,6-dideoxy-beta-L-arabino-4-hexulose | cytosol | - | - | -
rxn43013_c | NAD(P)+ + 3beta-hydroxy-4alpha-carboxy-sterols <-> CO2 + 3-Oxosteroids + NADH-P-OR-NOP | cytosol | - | - | -
rxn43853_c | NAD(P)+ + 3-alpha-Hydroxysteroids <-> H+ + 3-Oxosteroids + NADH-P-OR-NOP | cytosol | 1.1.1.357, 1.1.1.50 | - | -
rxn45391_c | NADP + 3-Beta-Hydroxysterols <-> NADPH + H+ + 3-Oxosteroids | cytosol | - | - | -
rxn43235_c | H2O + 2 NAD(P)+ + UDP-GalNAc <-> 3 H+ + UDP-N-acetyl-D-galactosaminuronic acid + 2 NADH-P-OR-NOP | cytosol | - | - | -
rxn44514_c | (2R)-2,3-dihydroxy-3-methylbutanoate + NAD(P)+ <-> H+ + (2S)-2-hydroxy-2-methyl-3-oxobutanoate + NADH-P-OR-NOP | cytosol | - | - | -
rxn46792_c | NAD + (2R)-2,3-dihydroxy-3-methylbutanoate <-> NADH + H+ + (2S)-2-hydroxy-2-methyl-3-oxobutanoate | cytosol | 1.1.1.382 | - | -
rxn44898_c | dTDP-6-deoxy-L-talose + NAD(P)+ <-> H+ + dTDP-4-oxo-L-rhamnose + NADH-P-OR-NOP | cytosol | 1.1.1.344 | - | -
ferredoxin--NAD(P)+ reductase | H+ + NAD(P)+ + 2 Reduced-2Fe-2S-Ferredoxins <-> NADH-P-OR-NOP + 2 Oxidized-2Fe-2S-Ferredoxins | cytosol | 1.18.1.7 | - | -